Transport [c, vm] in Saccharomyces cerevisiae S288C
Subsystem of Model Exported from COBRA Toolbox (hongzhonglu/yeast_GEM_multi_omics_analysis), a genome-scale metabolic model of Saccharomyces cerevisiae S288C. It holds 13 reactions.

1. H2O transport, cytoplasm-vacuolar membrane (r_3648)
   H2O (s_0803) ⇌ H2O (s_2976)  (cytoplasm)

2. H+ transport, cytoplasm-vacuolar membrane (r_3650)
   H+ (s_0794) ⇌ H+ (s_3164)  (cytoplasm)

3. ATP transport, cytoplasm-vacuolar membrane (r_3651)
   ATP (s_0434) ⇌ ATP (s_3341)  (cytoplasm)

4. ADP transport, cytoplasm-vacuolar membrane (r_3652)
   ADP (s_0394) ⇌ ADP (s_3342)  (cytoplasm)

5. carbon dioxide transport, cytoplasm-vacuolar membrane (r_3653)
   CO2 (s_0456) ⇌ CO2 (s_3165)  (cytoplasm)

6. 1-phosphatidyl-1D-myo-inositol 3,5-bisphosphate (1-16:0, 2-16:1) transport, vacuolar membrane-cytoplasm (r_3654)
   1-phosphatidyl-1D-myo-inositol 3,5-bisphosphate (1-16:0, 2-16:1) (s_3416) ⇌ 1-phosphatidyl-1D-myo-inositol 3,5-bisphosphate (1-16:0, 2-16:1) (s_3600)  (cytoplasm)

7. 1-phosphatidyl-1D-myo-inositol 3,5-bisphosphate (1-16:1, 2-16:1) transport, vacuolar membrane-cytoplasm (r_3655)
   1-phosphatidyl-1D-myo-inositol 3,5-bisphosphate (1-16:1, 2-16:1) (s_3417) ⇌ 1-phosphatidyl-1D-myo-inositol 3,5-bisphosphate (1-16:1, 2-16:1) (s_3601)  (cytoplasm)

8. 1-phosphatidyl-1D-myo-inositol 3,5-bisphosphate (1-18:0, 2-16:1) transport, vacuolar membrane-cytoplasm (r_3656)
   1-phosphatidyl-1D-myo-inositol 3,5-bisphosphate (1-18:0, 2-16:1) (s_3418) ⇌ 1-phosphatidyl-1D-myo-inositol 3,5-bisphosphate (1-18:0, 2-16:1) (s_3602)  (cytoplasm)

9. 1-phosphatidyl-1D-myo-inositol 3,5-bisphosphate (1-18:1, 2-16:1) transport, vacuolar membrane-cytoplasm (r_3657)
   1-phosphatidyl-1D-myo-inositol 3,5-bisphosphate (1-18:1, 2-16:1) (s_3419) ⇌ 1-phosphatidyl-1D-myo-inositol 3,5-bisphosphate (1-18:1, 2-16:1) (s_3603)  (cytoplasm)

10. 1-phosphatidyl-1D-myo-inositol 3,5-bisphosphate (1-16:0, 2-18:1) transport, vacuolar membrane-cytoplasm (r_3658)
   1-phosphatidyl-1D-myo-inositol 3,5-bisphosphate (1-16:0, 2-18:1) (s_3420) ⇌ 1-phosphatidyl-1D-myo-inositol 3,5-bisphosphate (1-16:0, 2-18:1) (s_3604)  (cytoplasm)

11. 1-phosphatidyl-1D-myo-inositol 3,5-bisphosphate (1-16:1, 2-18:1) transport, vacuolar membrane-cytoplasm (r_3659)
   1-phosphatidyl-1D-myo-inositol 3,5-bisphosphate (1-16:1, 2-18:1) (s_3421) ⇌ 1-phosphatidyl-1D-myo-inositol 3,5-bisphosphate (1-16:1, 2-18:1) (s_3605)  (cytoplasm)

12. 1-phosphatidyl-1D-myo-inositol 3,5-bisphosphate (1-18:0, 2-18:1) transport, vacuolar membrane-cytoplasm (r_3660)
   1-phosphatidyl-1D-myo-inositol 3,5-bisphosphate (1-18:0, 2-18:1) (s_3422) ⇌ 1-phosphatidyl-1D-myo-inositol 3,5-bisphosphate (1-18:0, 2-18:1) (s_3606)  (cytoplasm)

13. 1-phosphatidyl-1D-myo-inositol 3,5-bisphosphate (1-18:1, 2-18:1) transport, vacuolar membrane-cytoplasm (r_3661)
   1-phosphatidyl-1D-myo-inositol 3,5-bisphosphate (1-18:1, 2-18:1) (s_3423) ⇌ 1-phosphatidyl-1D-myo-inositol 3,5-bisphosphate (1-18:1, 2-18:1) (s_3607)  (cytoplasm)